# Nitrotoluene degradation - Alteromonas macleodii Balearic Sea AD45
KEGG pathway amb00633
Organism: Alteromonas macleodii Balearic Sea AD45 (Prokaryotes > Bacteria > other Gammaproteobacteria > Alteromonas)
Projected from a reference pathway through KEGG orthologs, so not all of it need apply to this organism.
Class: Metabolism > Xenobiotics biodegradation and metabolism

Reactions
- Trinitrotoluene => 4-Hydroxylamino-2,6-dinitrotoluene. Trinitrotoluene + 2 NADPH + 2 H+ <=> 4-Hydroxylamino-2,6-dinitrotoluene + 2 NADP+ + H2O (R08014, EC 1.-.-.-). Catalysed by N-ethylmaleimide reductase: AMBAS45_05650.
- Trinitrotoluene => 4-Hydroxylamino-2,6-dinitrotoluene. Trinitrotoluene + 2 NADH + 2 H+ <=> 4-Hydroxylamino-2,6-dinitrotoluene + 2 NAD+ + H2O (R08017, EC 1.-.-.-). Catalysed by N-ethylmaleimide reductase: AMBAS45_05650.
- Trinitrotoluene => 2-Hydroxylamino-4,6-dinitrotoluene. Trinitrotoluene + 2 NADH + 2 H+ <=> 2-Hydroxylamino-4,6-dinitrotoluene + 2 NAD+ + H2O (R08042, EC 1.-.-.-). Catalysed by N-ethylmaleimide reductase: AMBAS45_05650.

Other genes on the map
- AMBAS45_15445: xenobiotic reductase
